One subsystem of Path2Models BMID000000141752, a genome-scale metabolic model of Propionibacterium acnes TypeIA2 P.acn17: 1 reaction and 1 gene.
The model assigns no subsystems; reactions are grouped by the KEGG pathway of their KEGG reaction, so a group may be only a fragment of its pathway. Arrows are two-way because the pipeline did not curate directions.

1. ATP:D-glucose 6-phosphotransferase, EC 2.7.1.1, 2.7.1.2
   H(+) + beta-D-glucose 6-phosphate(2-) + ADP <-> ATP + D-glucopyranose  (intracellular)
   Genes: TIA2EST22_03660

Subsystem: Butirosin and neomycin biosynthesis